One subsystem of AGORA2 Thalassobacillus massiliensis TM 1, a genome-scale metabolic model of Thalassobacillus massiliensis TM 1, version 2.01: 40 reactions and 52 genes.

- (R)-2,3-Dihydroxy-3-methylpentanoate + NADP+ ⇌ (R)-3-Hydroxy-3-methyl-2-oxopentanoate + H+ + NADPH in the cytosol. (R)-2,3-Dihydroxy-3-methylpentanoate:NADP+ oxidoreductase (EC 1.1.1.86), encoded by Thalassobacillus_massiliensis_TM_1.RAST.CDS.2990.
- (S)-2-Aceto-2-hydroxybutanoate ⇌ (R)-3-Hydroxy-3-methyl-2-oxopentanoate in the cytosol. (S)-2-Aceto-2-hydroxybutanoate isomerase (EC 1.1.1.86, 5.4.99.3), encoded by Thalassobacillus_massiliensis_TM_1.RAST.CDS.2990.
- 2-methylbutanoyl-CoA(4-) + dihydrolipoamide ⇌ S-(2-Methylbutanoyl)-dihydrolipoamide + CoA in the cytosol. (S)-2-methylbutanoyl-CoA:enzyme N6-(dihydrolipoyl)lysine S-(2-methylbutanoyl)transferase (EC 2.3.1.168), encoded by Thalassobacillus_massiliensis_TM_1.RAST.CDS.3715 or Thalassobacillus_massiliensis_TM_1.RAST.CDS.271.
- dihydrolipoamide + Isovaleryl-CoA ⇌ S-(2-Methylbutanoyl)-dihydrolipoamide + CoA in the cytosol. 3-methylbutanoyl-CoA:enzyme N6-(dihydrolipoyl)lysine (EC 2.3.1.168), encoded by Thalassobacillus_massiliensis_TM_1.RAST.CDS.271 or Thalassobacillus_massiliensis_TM_1.RAST.CDS.3715.
- 2-Methyl-1-hydroxybutyl-TPP + lipoamide ⇌ S-(2-Methylbutanoyl)-dihydrolipoamide + Thiamine diphosphate in the cytosol. LPAMMBT2 (EC 1.2.4.4), encoded by (Thalassobacillus_massiliensis_TM_1.RAST.CDS.3716 or Thalassobacillus_massiliensis_TM_1.RAST.CDS.270) and (Thalassobacillus_massiliensis_TM_1.RAST.CDS.269 or Thalassobacillus_massiliensis_TM_1.RAST.CDS.3717).
- 3-methyl-2-oxobutanoate + H+ + Thiamine diphosphate → 2-Methyl-1-hydroxypropyl-TPP + CO2 in the cytosol. Branched-chain alpha-keto acid dehydrogenase, E1 component, beta subunit (EC 1.2.4.4), encoded by (Thalassobacillus_massiliensis_TM_1.RAST.CDS.269 or Thalassobacillus_massiliensis_TM_1.RAST.CDS.3717) and (Thalassobacillus_massiliensis_TM_1.RAST.CDS.270 or Thalassobacillus_massiliensis_TM_1.RAST.CDS.3716).
- 2-Methyl-1-hydroxypropyl-TPP + lipoamide ⇌ S-(2-Methylpropanoyl)-dihydrolipoamide + Thiamine diphosphate in the cytosol. LPAMMPT (EC 1.2.4.4), encoded by (Thalassobacillus_massiliensis_TM_1.RAST.CDS.3717 or Thalassobacillus_massiliensis_TM_1.RAST.CDS.269) and (Thalassobacillus_massiliensis_TM_1.RAST.CDS.3716 or Thalassobacillus_massiliensis_TM_1.RAST.CDS.270).
- dihydrolipoamide + isobutyryl-CoA(4-) ⇌ S-(2-Methylpropanoyl)-dihydrolipoamide + CoA in the cytosol. 2-methylpropanoyl-coa[c]:enzyme N6-(dihydrolipoyl)lysine (EC 2.3.1.168), encoded by Thalassobacillus_massiliensis_TM_1.RAST.CDS.271 or Thalassobacillus_massiliensis_TM_1.RAST.CDS.3715.
- 3-methyl-2-oxopentanoate + H+ + Thiamine diphosphate → 2-Methyl-1-hydroxybutyl-TPP + CO2 in the cytosol. 3 methyl 2 oxopentanoate decarboxylase (EC 1.2.4.4), encoded by (Thalassobacillus_massiliensis_TM_1.RAST.CDS.3716 or Thalassobacillus_massiliensis_TM_1.RAST.CDS.270) and (Thalassobacillus_massiliensis_TM_1.RAST.CDS.3717 or Thalassobacillus_massiliensis_TM_1.RAST.CDS.269).
- 4-methyl-2-oxopentanoate + H+ + Thiamine diphosphate → 3-Methyl-1-hydroxybutyl-TPP + CO2 in the cytosol. 4-methyl-2-oxopentanoate decarboxylase (EC 1.2.4.4), encoded by (Thalassobacillus_massiliensis_TM_1.RAST.CDS.3717 or Thalassobacillus_massiliensis_TM_1.RAST.CDS.269) and (Thalassobacillus_massiliensis_TM_1.RAST.CDS.3716 or Thalassobacillus_massiliensis_TM_1.RAST.CDS.270).
- 3-Methyl-1-hydroxybutyl-TPP + lipoamide ⇌ S-(3-Methylbutanoyl)-dihydrolipoamide + Thiamine diphosphate in the cytosol. LPAMMBT (EC 1.2.4.4), encoded by (Thalassobacillus_massiliensis_TM_1.RAST.CDS.270 or Thalassobacillus_massiliensis_TM_1.RAST.CDS.3716) and (Thalassobacillus_massiliensis_TM_1.RAST.CDS.269 or Thalassobacillus_massiliensis_TM_1.RAST.CDS.3717).
- 2-Oxobutanoate + Hydroxy ethyl Thiamin diphosphate ⇌ (S)-2-Aceto-2-hydroxybutanoate + Thiamine diphosphate in the cytosol. (S)-2-Aceto-2-hydroxybutanoate pyruvate-lyase (carboxylating) (EC 2.2.1.6), encoded by Thalassobacillus_massiliensis_TM_1.RAST.CDS.2991 and Thalassobacillus_massiliensis_TM_1.RAST.CDS.2992.
- H+ + Pyruvate + Thiamine diphosphate → CO2 + Hydroxy ethyl Thiamin diphosphate in the cytosol. pyruvatethiamin diphosphate acetaldehydetransferase (EC 2.2.1.6), encoded by (Thalassobacillus_massiliensis_TM_1.RAST.CDS.2992 and Thalassobacillus_massiliensis_TM_1.RAST.CDS.2991) or ((Thalassobacillus_massiliensis_TM_1.RAST.CDS.3331 or Thalassobacillus_massiliensis_TM_1.RAST.CDS.3021) and (Thalassobacillus_massiliensis_TM_1.RAST.CDS.3022 or Thalassobacillus_massiliensis_TM_1.RAST.CDS.3332)).
- (S)-2-Acetolactate + Thiamine diphosphate ⇌ Hydroxy ethyl Thiamin diphosphate + Pyruvate in the cytosol. 2-Acetolactate pyruvate-lyase (carboxylating) (EC 2.2.1.6), encoded by Thalassobacillus_massiliensis_TM_1.RAST.CDS.2992 and Thalassobacillus_massiliensis_TM_1.RAST.CDS.2991.
- S-Acetyldihydrolipoamide + Thiamine diphosphate → Hydroxy ethyl Thiamin diphosphate + lipoamide in the cytosol. Lipoamide synthase (EC 1.2.4.1), encoded by (Thalassobacillus_massiliensis_TM_1.RAST.CDS.3332 or Thalassobacillus_massiliensis_TM_1.RAST.CDS.3022) and (Thalassobacillus_massiliensis_TM_1.RAST.CDS.3021 or Thalassobacillus_massiliensis_TM_1.RAST.CDS.3331).
- 2 2-methylbutanoyl-CoA(4-) + O2 → 2 2-methylcrotonoyl-CoA(4-) + 2 H2O in the cytosol. (S)-2-methylbutanoyl-CoA:oxygen 2,3-oxidoreductase (EC 1.3.8.1), encoded by Thalassobacillus_massiliensis_TM_1.RAST.CDS.616 or Thalassobacillus_massiliensis_TM_1.RAST.CDS.210 or Thalassobacillus_massiliensis_TM_1.RAST.CDS.657 or Thalassobacillus_massiliensis_TM_1.RAST.CDS.1603 or Thalassobacillus_massiliensis_TM_1.RAST.CDS.2034 or Thalassobacillus_massiliensis_TM_1.RAST.CDS.1604 or Thalassobacillus_massiliensis_TM_1.RAST.CDS.999.
- FAD + Isovaleryl-CoA ⇌ 3-methylbut-2-enoyl-CoA(4-) + FADH2 in the cytosol. 3-Methylbutanoyl-CoA:(acceptor) 2,3-oxidoreductase (EC 1.3.8.4), encoded by Thalassobacillus_massiliensis_TM_1.RAST.CDS.3419.
- 3-methylbut-2-enoyl-CoA(4-) + ATP + Bicarbonate ⇌ trans-3-methylglutaconyl-CoA(5-) + ADP + H+ + phosphate in the cytosol. Methylcrotonyl-CoA carboxylase (EC 6.4.1.4), encoded by Thalassobacillus_massiliensis_TM_1.RAST.CDS.3425 and unknown gene.
- Hydroxymethylglutaryl-CoA ⇌ trans-3-methylglutaconyl-CoA(5-) + H2O in the cytosol. (S)-3-Hydroxy-3-methylglutaryl-CoA hydro-lyase (EC 4.2.1.18), encoded by Thalassobacillus_massiliensis_TM_1.RAST.CDS.3424 or Thalassobacillus_massiliensis_TM_1.RAST.CDS.626.
- 2 isobutyryl-CoA(4-) + O2 → 2 2-Methylprop-2-enoyl-CoA + 2 H2O in the cytosol. acyl-CoA dehydrogenase (Isobutiryl-CoA) (EC 1.3.8.1), encoded by Thalassobacillus_massiliensis_TM_1.RAST.CDS.657 or Thalassobacillus_massiliensis_TM_1.RAST.CDS.210 or Thalassobacillus_massiliensis_TM_1.RAST.CDS.616 or Thalassobacillus_massiliensis_TM_1.RAST.CDS.999 or Thalassobacillus_massiliensis_TM_1.RAST.CDS.1603 or Thalassobacillus_massiliensis_TM_1.RAST.CDS.2034 or Thalassobacillus_massiliensis_TM_1.RAST.CDS.1604.
- (R)-2,3-Dihydroxy-3-methylbutanoate → 3-methyl-2-oxobutanoate + H2O in the cytosol. dihydroxy-acid dehydratase (2,3-dihydroxy-3-methylbutanoate) (EC 4.2.1.9), encoded by Thalassobacillus_massiliensis_TM_1.RAST.CDS.1279 or Thalassobacillus_massiliensis_TM_1.RAST.CDS.3307 or Thalassobacillus_massiliensis_TM_1.RAST.CDS.1044.
- 3-Carboxy-3-hydroxy-4-methylpentanoate + CoA + H+ ⇌ 3-methyl-2-oxobutanoate + Acetyl-CoA + H2O in the cytosol. 3-methyl-2-oxobutanoate synthase (EC 2.3.3.13, 4.1.3.12), encoded by Thalassobacillus_massiliensis_TM_1.RAST.CDS.2989.
- H2O + NAD+ + L-valine ⇌ 3-methyl-2-oxobutanoate + H+ + NADH + Ammonium in the cytosol. Valine dehydrogenase (NAD+) (EC 1.4.1.23), encoded by Thalassobacillus_massiliensis_TM_1.RAST.CDS.3720 or Thalassobacillus_massiliensis_TM_1.RAST.CDS.268.
- 2-Oxoglutarate + L-valine ⇌ 3-methyl-2-oxobutanoate + L-glutamate in the cytosol. Valine Transaminase (EC 2.6.1.42, 2.6.1.6), encoded by Thalassobacillus_massiliensis_TM_1.RAST.CDS.2993 or Thalassobacillus_massiliensis_TM_1.RAST.CDS.2860.
- 2-Oxoglutarate + L-isoleucine ⇌ 3-methyl-2-oxopentanoate + L-glutamate in the cytosol. Isoleucine Transaminase (EC 2.6.1.42), encoded by Thalassobacillus_massiliensis_TM_1.RAST.CDS.2860 or Thalassobacillus_massiliensis_TM_1.RAST.CDS.2993.
- 2-Oxoglutarate + L-leucine ⇌ 4-methyl-2-oxopentanoate + L-glutamate in the cytosol. Leucine Transaminase (EC 2.6.1.42, 2.6.1.6, 2.6.1.67), encoded by Thalassobacillus_massiliensis_TM_1.RAST.CDS.2993 or Thalassobacillus_massiliensis_TM_1.RAST.CDS.2860.
- (R)-2,3-Dihydroxy-3-methylpentanoate → 3-methyl-2-oxopentanoate + H2O in the cytosol. Dihydroxy-acid dehydratase (2,3-dihydroxy-3-methylpentanoate) (EC 4.2.1.9), encoded by Thalassobacillus_massiliensis_TM_1.RAST.CDS.1279 or Thalassobacillus_massiliensis_TM_1.RAST.CDS.1044 or Thalassobacillus_massiliensis_TM_1.RAST.CDS.3307.
- 3-hydroxy-2-methylpropanoate + NAD+ → 2-methyl-3-oxopropanoate + H+ + NADH in the cytosol. 3 hydroxyisobutyrate dehydrogenase (EC 1.1.1.31), encoded by Thalassobacillus_massiliensis_TM_1.RAST.CDS.249 or Thalassobacillus_massiliensis_TM_1.RAST.CDS.613 or Thalassobacillus_massiliensis_TM_1.RAST.CDS.2702 or Thalassobacillus_massiliensis_TM_1.RAST.CDS.2701 or Thalassobacillus_massiliensis_TM_1.RAST.CDS.1001.
- 2-methyl-3-oxopropanoate + CoA + NAD+ → CO2 + NADH + Propanoyl-CoA in the cytosol. methylmalonate-semialdehyde dehydrogenase (EC 1.2.1.27), encoded by Thalassobacillus_massiliensis_TM_1.RAST.CDS.1323 or Thalassobacillus_massiliensis_TM_1.RAST.CDS.2516.
- 3-Carboxy-2-hydroxy-4-methylpentanoate + NAD+ ⇌ 3-Carboxy-4-methyl-2-oxopentanoate + H+ + NADH in the cytosol. 3-isopropylmalate dehydrogenase (EC 1.1.1.85), encoded by Thalassobacillus_massiliensis_TM_1.RAST.CDS.2988 or Thalassobacillus_massiliensis_TM_1.RAST.CDS.2534.
- 3-Carboxy-2-hydroxy-4-methylpentanoate ⇌ 2-Isopropylmaleate + H2O in the cytosol. 3-isopropylmalate dehydratase (EC 4.2.1.33), encoded by Thalassobacillus_massiliensis_TM_1.RAST.CDS.2986 or Thalassobacillus_massiliensis_TM_1.RAST.CDS.2987 or (Thalassobacillus_massiliensis_TM_1.RAST.CDS.2987 and Thalassobacillus_massiliensis_TM_1.RAST.CDS.2986).
- 2-Isopropylmaleate + H2O ⇌ 3-Carboxy-3-hydroxy-4-methylpentanoate in the cytosol. 2-isopropylmalate hydratase (EC 4.2.1.33), encoded by Thalassobacillus_massiliensis_TM_1.RAST.CDS.2986 or Thalassobacillus_massiliensis_TM_1.RAST.CDS.2987 or (Thalassobacillus_massiliensis_TM_1.RAST.CDS.2986 and Thalassobacillus_massiliensis_TM_1.RAST.CDS.2987).
- (R)-2,3-Dihydroxy-3-methylbutanoate + NADP+ ⇌ (S)-2-Acetolactate + H+ + NADPH in the cytosol. ketol-acid reductoisomerase (2,3-dihydroxy-3-methylbutanoate) (EC 1.1.1.86), encoded by Thalassobacillus_massiliensis_TM_1.RAST.CDS.2990.
- (S)-2-Acetolactate ⇌ 2-Oxo-3-hydroxyisovalerate in the cytosol. (S)-2-Acetolactate isomerase (EC 5.4.99.3, 1.1.1.86), encoded by Thalassobacillus_massiliensis_TM_1.RAST.CDS.2990.
- (R)-2,3-Dihydroxy-3-methylbutanoate + NADP+ ⇌ 2-Oxo-3-hydroxyisovalerate + H+ + NADPH in the cytosol. ketol-acid reductoisomerase (2,3-dihydroxy-3-methylbutanoate) (EC 1.1.1.86), encoded by Thalassobacillus_massiliensis_TM_1.RAST.CDS.2990.
- H2O + L-leucine + NAD+ → 4-methyl-2-oxopentanoate + H+ + NADH + Ammonium in the cytosol. L-leucine:NAD+ oxidoreductase(deaminating) irreversible, encoded by Thalassobacillus_massiliensis_TM_1.RAST.CDS.268 or Thalassobacillus_massiliensis_TM_1.RAST.CDS.3720.
- H2O + L-isoleucine + NAD+ → 3-methyl-2-oxopentanoate + H+ + NADH + Ammonium in the cytosol. ile-L[c]:nad[c]+ oxidoreductase(deaminating) irreversible, encoded by Thalassobacillus_massiliensis_TM_1.RAST.CDS.268 or Thalassobacillus_massiliensis_TM_1.RAST.CDS.3720.
- 2-methylacetoacetyl-CoA(4-) + CoA → Acetyl-CoA + Propanoyl-CoA in the cytosol. 2-Methylacetyl-CoA thiolase (EC 2.3.1.16), encoded by Thalassobacillus_massiliensis_TM_1.RAST.CDS.1606 or (Thalassobacillus_massiliensis_TM_1.RAST.CDS.3325 or Thalassobacillus_massiliensis_TM_1.RAST.CDS.1000 or Thalassobacillus_massiliensis_TM_1.RAST.CDS.250 or Thalassobacillus_massiliensis_TM_1.RAST.CDS.667 or Thalassobacillus_massiliensis_TM_1.RAST.CDS.2747 or Thalassobacillus_massiliensis_TM_1.RAST.CDS.614).
- CoA + 3-oxopropanoate + NAD+ → Acetyl-CoA + CO2 + NADH in the cytosol. methylmalonate-semialdehyde dehydrogenase (malonic semialdehyde) (EC 1.2.1.27), encoded by Thalassobacillus_massiliensis_TM_1.RAST.CDS.2516 or Thalassobacillus_massiliensis_TM_1.RAST.CDS.1323.
- Acetoacetate + Succinyl-CoA → Acetoacetyl-CoA + Succinate in the cytosol. 3-oxoacid CoA-transferase (Succinyl-CoA: acetoacetate) (EC 2.8.3.5), encoded by Thalassobacillus_massiliensis_TM_1.RAST.CDS.669 or Thalassobacillus_massiliensis_TM_1.RAST.CDS.670.

Genes: Thalassobacillus_massiliensis_TM_1.RAST.CDS.2990, Thalassobacillus_massiliensis_TM_1.RAST.CDS.3715, Thalassobacillus_massiliensis_TM_1.RAST.CDS.271, Thalassobacillus_massiliensis_TM_1.RAST.CDS.269, Thalassobacillus_massiliensis_TM_1.RAST.CDS.3717, Thalassobacillus_massiliensis_TM_1.RAST.CDS.270, Thalassobacillus_massiliensis_TM_1.RAST.CDS.3716, Thalassobacillus_massiliensis_TM_1.RAST.CDS.2989, Thalassobacillus_massiliensis_TM_1.RAST.CDS.2991, Thalassobacillus_massiliensis_TM_1.RAST.CDS.2992, Thalassobacillus_massiliensis_TM_1.RAST.CDS.3331, Thalassobacillus_massiliensis_TM_1.RAST.CDS.3021, Thalassobacillus_massiliensis_TM_1.RAST.CDS.3022, Thalassobacillus_massiliensis_TM_1.RAST.CDS.3332, Thalassobacillus_massiliensis_TM_1.RAST.CDS.616, Thalassobacillus_massiliensis_TM_1.RAST.CDS.210, Thalassobacillus_massiliensis_TM_1.RAST.CDS.657, Thalassobacillus_massiliensis_TM_1.RAST.CDS.1603, Thalassobacillus_massiliensis_TM_1.RAST.CDS.2034, Thalassobacillus_massiliensis_TM_1.RAST.CDS.1604, Thalassobacillus_massiliensis_TM_1.RAST.CDS.999, Thalassobacillus_massiliensis_TM_1.RAST.CDS.3419, Thalassobacillus_massiliensis_TM_1.RAST.CDS.1279, Thalassobacillus_massiliensis_TM_1.RAST.CDS.3307, Thalassobacillus_massiliensis_TM_1.RAST.CDS.1044, Thalassobacillus_massiliensis_TM_1.RAST.CDS.249, Thalassobacillus_massiliensis_TM_1.RAST.CDS.613, Thalassobacillus_massiliensis_TM_1.RAST.CDS.2702, Thalassobacillus_massiliensis_TM_1.RAST.CDS.2701, Thalassobacillus_massiliensis_TM_1.RAST.CDS.1001, Thalassobacillus_massiliensis_TM_1.RAST.CDS.2860, Thalassobacillus_massiliensis_TM_1.RAST.CDS.2993, Thalassobacillus_massiliensis_TM_1.RAST.CDS.2988, Thalassobacillus_massiliensis_TM_1.RAST.CDS.2534, Thalassobacillus_massiliensis_TM_1.RAST.CDS.2986, Thalassobacillus_massiliensis_TM_1.RAST.CDS.2987, Thalassobacillus_massiliensis_TM_1.RAST.CDS.268, Thalassobacillus_massiliensis_TM_1.RAST.CDS.3720, Thalassobacillus_massiliensis_TM_1.RAST.CDS.1606, Thalassobacillus_massiliensis_TM_1.RAST.CDS.3325, Thalassobacillus_massiliensis_TM_1.RAST.CDS.1000, Thalassobacillus_massiliensis_TM_1.RAST.CDS.250, Thalassobacillus_massiliensis_TM_1.RAST.CDS.667, Thalassobacillus_massiliensis_TM_1.RAST.CDS.2747, Thalassobacillus_massiliensis_TM_1.RAST.CDS.614, Thalassobacillus_massiliensis_TM_1.RAST.CDS.3425, Thalassobacillus_massiliensis_TM_1.RAST.CDS.3424, Thalassobacillus_massiliensis_TM_1.RAST.CDS.626, Thalassobacillus_massiliensis_TM_1.RAST.CDS.1323, Thalassobacillus_massiliensis_TM_1.RAST.CDS.2516, Thalassobacillus_massiliensis_TM_1.RAST.CDS.669, Thalassobacillus_massiliensis_TM_1.RAST.CDS.670

Subsystem: Valine, leucine, and isoleucine metabolism